# De Novo Triacylglycerol Biosynthesis TG(21:0/18:0/i-17:0) (SMP0105842, PW106883)

Organism: Rattus norvegicus
Category: Metabolic

## Summary
A triglyceride (TG, triacylglycerol, TAG, or triacylglyceride) is an ester derived from glycerol and three fatty acids. Triglycerides are the main constituents of body fat in humans and other animals, as well as vegetable fat. They are also present in the blood to enable the bidirectional transference of adipose fat and blood glucose from the liver, and are a major component of human skin oils (Wikipedia). De novo biosynthesis of triglycerides is also known as the phosphatidic acid pathway, and it is mainly associated with the liver and adipose tissue. All membrane-localized enzymes are coloured dark green in the image. First, dihydroxyacetone phosphate (or glycerone phosphate) from glycolysis is used by the cytosolic enzyme glycerol-3-phosphate dehydrogenase [NAD(+)] to synthesize sn-glycerol 3-phosphate. Second, the mitochondrial outer membrane enzyme glycerol-3-phosphate acyltransferase esterifies an acyl-group to the sn-1 position of sn-glycerol 3-phosphate to form 1-acyl-sn-glycerol 3-phosphate (lysophosphatidic acid or LPA). The next three steps are localized to the endoplasmic reticulum membrane. The enzyme 1-acyl-sn-glycerol-3-phosphate acyltransferase converts LPA into phosphatidic acid (1,2-diacyl-sn-glycerol 3-phosphate) by esterifying an acyl-group to the sn-2 position of the glycerol backbone. Next, magnesium-dependent phosphatidate phosphatase catalyzes the conversion of phosphatidic acid into diacylglycerol. Last, the enzyme diacylglycerol O-acyltransferase synthesizes triacylglycerol from diacylglycerol and a fatty acyl-CoA.

## Reactions
1. NADH + Dihydroxyacetone phosphate + Hydrogen Ion => NAD + Glycerol 3-phosphate; catalyst: Glycerol-3-phosphate dehydrogenase [NAD(+)], cytoplasmic (Gpd1l)
2. Heneicosanoyl-CoA + Glycerol 3-phosphate => Coenzyme A + LPA(21:0/0:0); catalyst: Glycerol-3-phosphate acyltransferase 2, mitochondrial (Gpat2)
3. Transport: LPA(21:0/0:0) [Mitochondrial Outer Membrane] => LPA(21:0/0:0) [Endoplasmic Reticulum Membrane]
4. Stearoyl-CoA + LPA(21:0/0:0) => Coenzyme A + PA(21:0/18:0); catalyst: 1-acylglycerol-3-phosphate O-acyltransferase 1
5. Water + PA(21:0/18:0) => DG(21:0/18:0/0:0) + Phosphate; catalyst: Lipin 2
6. DG(21:0/18:0/0:0) + Isoheptadecanoyl-CoA => Coenzyme A + TG(21:0/18:0/i-17:0); catalyst: Diacylglycerol O-acyltransferase (Dgat1)

## Linked pathways
Glycolysis via Dihydroxyacetone phosphate

## Proteins
Glycerol-3-phosphate dehydrogenase [NAD(+)] (Gpd1l, D3ZAP9); Glycerol-3-phosphate acyltransferase 2, mitochondrial (Gpat2, D3ZI76); 1-acylglycerol-3-phosphate O-acyltransferase 1; Lipin 2; Diacylglycerol O-acyltransferase 1 (Dgat1, Q9ERM3)

## Metabolites
Coenzyme A; DG(21:0/18:0/0:0); Dihydroxyacetone phosphate; Glycerol 3-phosphate; Heneicosanoyl-CoA; Hydrogen Ion; Isoheptadecanoyl-CoA; LPA(21:0/0:0); NAD; NADH; PA(21:0/18:0); Phosphate; Stearoyl-CoA; TG(21:0/18:0/i-17:0); Water